One subsystem of SRR9274623.asm1 (Gibbons-Lab/2021_microbiome_course_data), a genome-scale metabolic model of an organism or community that the file does not name: 8 reactions and 2 genes.
The model file names no subsystems; reactions are grouped by the subsystem or pathway that their identifiers have in BiGG, VMH, KEGG or MetaCyc, so a group may be only a fragment of its pathway.

reaction | equation | compartment | EC | gene rule | PMID
NADH hydratase | H2O + Nicotinamide adenine dinucleotide - reduced → (R)-NADHX | cytosol | - | k141_25_33 (can also be spontaneous) | -
NADHX epimerase | Adenosine 5'-(3-{5-[(2S)-5-carbamoyl-2-hydroxy-3,4-dihydropyridin-1-yl]-5-deoxy-?-D-ribofuranosyl} dihydrogen diphosphate) ⇌ (R)-NADHX | cytosol | - | k141_13_175 | -
NADH hydratase | H2O + Nicotinamide adenine dinucleotide - reduced → Adenosine 5'-(3-{5-[(2S)-5-carbamoyl-2-hydroxy-3,4-dihydropyridin-1-yl]-5-deoxy-?-D-ribofuranosyl} dihydrogen diphosphate) | cytosol | - | k141_25_33 (can also be spontaneous) | -
NADHX dehydratase | ADP + Adenosine 5'-(3-{5-[(2S)-5-carbamoyl-2-hydroxy-3,4-dihydropyridin-1-yl]-5-deoxy-?-D-ribofuranosyl} dihydrogen diphosphate) → AMP + H+ + Nicotinamide adenine dinucleotide - reduced + Phosphate | cytosol | - | k141_13_175 | -
NADPH hydratase | H2O + Nicotinamide adenine dinucleotide phosphate - reduced → (R)-NADPHX | cytosol | - | k141_25_33 (can also be spontaneous) | -
NADPHX epimerase | (R)-NADPHX ⇌ (S)-NADPHX | cytosol | - | k141_13_175 | -
NADPHX dehydratase | ADP + (S)-NADPHX → AMP + H+ + Nicotinamide adenine dinucleotide phosphate - reduced + Phosphate | cytosol | - | k141_13_175 | -
NADPH hydratase | H2O + Nicotinamide adenine dinucleotide phosphate - reduced → (S)-NADPHX | cytosol | - | k141_25_33 (can also be spontaneous) | -

Subsystem: Metabolite Repair